Path2Models BMID000000142824: Peptidoglycan biosynthesis
Organism: Neisseria meningitidis serogroup B (strain M01-240149)
14 reactions and 10 genes.
The model assigns no subsystems; reactions are grouped by the KEGG pathway of their KEGG reaction, so a group may be only a fragment of its pathway. Arrows are two-way because the pipeline did not curate directions.

1. UDP-N-acetylmuramoyl-L-alanyl-D-glutamyl-meso-2,6-diaminoheptanedioate:D-alanyl-D-alanine ligase(ADP-forming) (MNXR5251_i), EC 6.3.2.10, 6.3.2.15
   H(+) + UDP-N-acetylmuramoyl-L-alanyl-D-glutamyl-6-carboxy-L-lysyl-D-alanyl-D-alanine + ADP + phosphate ⇌ UDP-N-acetylmuramoyl-L-alanyl-D-gamma-glutamyl-meso-2,6-diaminoheptanedioate(4-) + ATP + D-alanyl-D-alanine  (intracellular)
   Genes: NMBM01240149_1672
   KEGG R04617

2. D-alanine:D-alanine ligase (ADP-forming) (MNXR614_i), EC 6.3.2.4
   H(+) + D-alanyl-D-alanine + ADP + phosphate ⇌ 2 D-alanine zwitterion + ATP  (intracellular)
   Genes: NMBM01240149_1664
   KEGG R01150

3. UDP-N-acetylmuramoyl-L-alanyl-D-glutamyl-L-lysine:alanyl-D-alanine ligase (ADP-forming) (MNXR56012_i), EC 6.3.2.10
   H(+) + ADP + UDP-N-acetyl-alpha-D-muramoyl-L-alanyl-gamma-D-glutamyl-L-lysyl-D-alanyl-D-alanine + phosphate ⇌ ATP + D-alanyl-D-alanine + UDP-N-acetylmuramoyl-L-alanyl-D-gamma-glutamyl-L-lysine(3-)  (intracellular)
   Genes: NMBM01240149_1672
   KEGG R04573

4. UDP-N-acetylmuramoyl-L-alanyl-D-glutamate:(L)-meso-2,6-diaminoheptanedioate gamma-ligase (ADP-forming) (MNXR5186_i), EC 6.3.2.13
   H(+) + UDP-N-acetylmuramoyl-L-alanyl-D-gamma-glutamyl-meso-2,6-diaminoheptanedioate(4-) + ADP + phosphate ⇌ ATP + meso-2,6-diaminopimelic acid dizwitterion + UDP-N-acetylmuramoyl-L-alanyl-D-glutamate(4-)  (intracellular)
   Genes: NMBM01240149_1674
   KEGG R02788

5. UDP-N-acetylmuramoyl-L-alanine:D-glutamate ligase(ADP-forming) (MNXR5205_i), EC 6.3.2.9
   H(+) + ADP + phosphate + UDP-N-acetylmuramoyl-L-alanyl-D-glutamate(4-) ⇌ UDP-N-acetylmuramoyl-L-alaninate(3-) + ATP + D-glutamate  (intracellular)
   Genes: NMBM01240149_1668
   KEGG R02783

6. UDP-N-acetylmuramate:L-alanine ligase (ADP-forming) (MNXR55986_i), EC 6.3.2.8
   H(+) + UDP-N-acetylmuramoyl-L-alaninate(3-) + ADP + phosphate ⇌ ATP + L-alanine zwitterion + UDP-N-acetyl-alpha-D-muramate  (intracellular)
   Genes: NMBM01240149_1665
   KEGG R03193

7. UDP-N-acetylmuramate:NADP+ oxidoreductase (MNXR56251_i), EC 1.1.1.158
   H(+) + NADH(2-) + UDP-N-acetyl-3-O-(1-carboxylatovinyl)-alpha-D-glucosamine ⇌ UDP-N-acetyl-alpha-D-muramate + NAD(+)  (intracellular)
   Genes: NMBM01240149_1280
   KEGG R03191

8. UDP-N-acetylmuramate:NADP+ oxidoreductase (MNXR55988_i), EC 1.1.1.158
   H(+) + UDP-N-acetyl-3-O-(1-carboxylatovinyl)-alpha-D-glucosamine + NADPH ⇌ NADP(+) + UDP-N-acetyl-alpha-D-muramate  (intracellular)
   Genes: NMBM01240149_1280
   KEGG R03192

9. undecaprenyl-diphosphate phosphohydrolase (MNXR56541_i), EC 3.6.1.27
   H2O + Undecaprenyl diphosphate ⇌ H(+) + ditrans,octacis-undecaprenyl phosphate + phosphate  (intracellular)
   Genes: NMBM01240149_1682
   KEGG R05627

10. UDPMurAc(oyl-L-Ala-D-gamma-Glu-L-Lys-D-Ala-D-Ala):undecaprenyl-phosphate phospho-N-acetylmuramoyl-pentapeptide-transferase (MNXR59903_i), EC 2.7.8.13
   undecaprenyldiphosphonato-N-acetylmuramoyl-L-alanyl-D-gamma-glutamyl-L-lysyl-D-alanyl-D-alanine + UMP(2-) ⇌ UDP-N-acetyl-alpha-D-muramoyl-L-alanyl-gamma-D-glutamyl-L-lysyl-D-alanyl-D-alanine + ditrans,octacis-undecaprenyl phosphate  (intracellular)
   Genes: NMBM01240149_1670
   KEGG R05629

11. UDP-N-acetylmuramoyl-L-alanyl-gamma-D-glutamyl-meso-2,6-diaminopimeloyl-D-alanyl-D-alanine:undecaprenyl-phosphate phospho-N-acetylmuramoyl-pentapeptide-transferase (MNXR36199_i), EC 2.7.8.13
   UDP-N-acetylmuramoyl-L-alanyl-D-glutamyl-6-carboxy-L-lysyl-D-alanyl-D-alanine + ditrans,octacis-undecaprenyl phosphate ⇌ N-acetylmuramoyl-L-alanyl-D-glutamyl-meso-2,6-diaminopimelyl-D-alanyl-D-alanine-diphosphoundecaprenol + UMP(2-)  (intracellular)
   Genes: NMBM01240149_1670
   KEGG R05630

12. UDP-N-acetyl-D-glucosamine:undecaprenyl-diphospho-N-acetylmuramoyl-L-alanyl-gamma-D-glutamyl-meso-2,6-diaminopimeloyl-D-alanyl-D-alanine 4-beta-N-acetylglucosaminlytransferase (MNXR55985_i), EC 2.4.1.227
   H(+) + N-acetylmuramoyl-L-alanyl-D-glutamyl-meso-2,6-diaminopimelyl-D-alanyl-D-alanine-diphosphoundecaprenyl-N-acetylglucosamine + UDP ⇌ N-acetylmuramoyl-L-alanyl-D-glutamyl-meso-2,6-diaminopimelyl-D-alanyl-D-alanine-diphosphoundecaprenol + UDP-N-acetyl-alpha-D-glucosamine(2-)  (intracellular)
   Genes: NMBM01240149_1666
   KEGG R05032, R06174

13. Phosphoenolpyruvate:UDP-N-acetyl-D-glucosamine 1-carboxyvinyl-transferase (MNXR55980_i), EC 2.5.1.7
   UDP-N-acetyl-alpha-D-glucosamine(2-) + phosphoenolpyruvate ⇌ UDP-N-acetyl-3-O-(1-carboxylatovinyl)-alpha-D-glucosamine + phosphate  (intracellular)
   Genes: NMBM01240149_0012
   KEGG R00660

14. UDP-N-acetyl-D-glucosamine:N-acetyl-alpha-D-muramyl(oyl-L-Ala-gamma-D-Glu-L-Lys-D-Ala-D-Ala)-diphosphoundecaprenol 4-beta-N-acetylglucosaminlytransferase (MNXR55984_i), EC 2.4.1.227
   H(+) + undecaprenyldiphosphonato-N-acetyl-(N-acetylglucosaminyl)muramoyl-L-alanyl-gamma-D-glutamyl-L-lysyl-D-alanyl-D-alanine + UDP ⇌ undecaprenyldiphosphonato-N-acetylmuramoyl-L-alanyl-D-gamma-glutamyl-L-lysyl-D-alanyl-D-alanine + UDP-N-acetyl-alpha-D-glucosamine(2-)  (intracellular)
   Genes: NMBM01240149_1666
   KEGG R05662, R06173

Genes: NMBM01240149_1672, NMBM01240149_1674, NMBM01240149_1665, NMBM01240149_1668, NMBM01240149_1664, NMBM01240149_0012, NMBM01240149_1280, NMBM01240149_1682, NMBM01240149_1666, NMBM01240149_1670